AGORA2 Bacillus atrophaeus ATCC 49822 1: Glutathione metabolism
Organism: Bacillus atrophaeus ATCC 49822 1
5 reactions and 7 genes.

1. Alanyl Aminopeptidase (Cys-Gly) (AMPTASECG), EC 3.4.11.1, 3.4.11.2, 3.4.11.23, 3.4.13.-, 3.4.13.18
   L-cysteinylglycine + H2O → L-cysteine + Glycine  (cytosol)
   Genes: (g.3133.peg.3722 or g.3133.peg.3709) or g.3133.peg.1659 or g.3133.peg.299

2. 5-Oxoproline Amidohydrolase (ATP-Hydrolysing) (Ir) (OPAHir), EC 3.5.2.9
   5-oxoprolinate + ATP + 2 H2O → ADP + L-glutamate + H+ + phosphate  (cytosol)
   Genes: g.3133.peg.4065

3. (5-Glutamyl)-peptide:amino-acid 5-glutamyltransferase (5GLUP5T1), EC 2.3.2.2
   L-3-Cyanoalanine + L-glutamate + H+ ⇌ gamma-Glutamyl-beta-cyanoalanine + H2O  (cytosol)
   Genes: g.3133.peg.4172 or g.3133.peg.3275

4. (5-Glutamyl)-peptide:amino-acid 5-glutamyltransferase (5GLUP5T2), EC 2.3.2.2
   L-3-Cyanoalanine + L-glutamate + 2 H+ → gamma-Glutamyl-3-aminopropiononitrile + CO2 + H2O  (cytosol)
   Genes: g.3133.peg.3275 or g.3133.peg.4172

5. Gamma-glutamyltransferase (GGTA), EC 2.3.2.2
   L-cysteinylglycine + L-glutamate → Reduced glutathione + H2O  (cytosol)
   Genes: g.3133.peg.4172 or g.3133.peg.3275